Sulfur relay system - Staphylococcus epidermidis PM221
KEGG pathway sepp04122
Organism: Staphylococcus epidermidis PM221 (Prokaryotes > Bacteria > Bacilli > Staphylococcus)
Genes are placed on KEGG's reference pathway by orthology. The organism may not use every step.
Class: Genetic Information Processing > Folding, sorting and degradation

## Interactions and regulation (reference wiring, genes placed by orthology)
- SEB_01856 [moaD] binds SEB_01862 [moeB].
- SEB_01856 [moaD] activates SEB_01857 [MOCS2B].
- SEB_01327 [iscS]/SEB_01416 [iscS] activates SEB_01862 [moeB].
- SEB_01327 [iscS]/SEB_01416 [iscS] activates SEB_01415 [thiI].
- SEB_01415 [thiI] binds SEB_02067 [thiF].
- SEB_02065 [thiS] activates SEB_02067 [thiF].

## Genes
- SEB_01326: tRNA (5-methylaminomethyl-2-thiouridylate)-methyltransferase [K00566; EC 2.8.1.13]
- SEB_02067: Sulfur carrier protein adenylyltransferase ThiF [K03148; EC 2.7.7.73]
- SEB_01415: Thiamine biosynthesis protein thiI [K03151; EC 2.8.1.4]
- SEB_02065: sulfur carrier protein [K03154]
- SEB_01857: Molybdenum cofactor biosynthesis protein E [K03635; EC 2.8.1.12]
- SEB_01856: sulfur-carrier protein [K03636]
- SEB_01860: Molybdenum cofactor biosynthesis protein C [K03637; EC 4.6.1.17]
- SEB_01861: Molybdenum cofactor biosynthesis protein B [K03638; EC 2.7.7.75]
- SEB_01854: Molybdenum cofactor biosynthesis protein A [K03639; EC 4.1.99.22]
- SEB_01327: Cysteine desulfurase [K04487; EC 2.8.1.7]
- SEB_01416: Cysteine desulfurase [K04487; EC 2.8.1.7]
- SEB_01862: Molybdopterin biosynthesis MoeB protein [K21029; EC 2.7.7.80]
